One subsystem of Generated from BioCyc Pathway/Genome Database (eriwitt/HelpColForPTools), a genome-scale metabolic model of an organism or community that the file does not name: 3 reactions and 3 genes.

1. 2.7.9.3-RXN
   H2O + selenide + ATP -> selenophosphate + phosphate + AMP  (CCO-CYTOSOL)
   Genes: Swol_2542

2. 2.9.1.1-RXN
   selenophosphate + an L-seryl-[tRNAsec] -> phosphate + an L-selenocysteinyl-[tRNAsec]  (CCO-CYTOSOL)
   Genes: Swol_2561

3. RXN0-2161, EC 6.1.1.11
   a tRNAsec + L-serine + ATP -> an L-seryl-[tRNAsec] + diphosphate + AMP  (CCO-CYTOSOL)
   Genes: Swol_0010

Genes: Swol_2542, Swol_0010, Swol_2561

Subsystem: L-selenocysteine biosynthesis I (bacteria)